One subsystem of blankName (saracardoso/Metabolic_Models), a genome-scale metabolic model of Homo sapiens: 59 reactions and 22 genes.

- CMP-N-acetylneuraminate + l2fn2m2masn -> CMP + H+ + keratan sulfate I biosynthesis, precursor 1 in the Golgi apparatus. MAR07335 (EC 2.4.99.6), encoded by ST3GAL4 or ST3GAL3.
- keratan sulfate I biosynthesis, precursor 1 + UDP-N-acetylglucosamine -> H+ + keratan sulfate I biosynthesis, precursor 2 + UDP in the Golgi apparatus. MAR07336, encoded by B3GNT7 or B3GNT2 or B4GAT1 or QTGAL or B3GNT4 or B3GNT8 or B3GNT3.
- keratan sulfate I biosynthesis, precursor 2 + UDP-galactose -> H+ + keratan sulfate I biosynthesis, precursor 3 + UDP in the Golgi apparatus. MAR07337, encoded by B4GALT1 or B4GALT2 or B4GALT5 or B4GALT3.
- keratan sulfate I biosynthesis, precursor 3 + UDP-N-acetylglucosamine -> H+ + keratan sulfate I biosynthesis, precursor 4 + UDP in the Golgi apparatus. MAR07338, encoded by B3GNT7 or B3GNT2 or B4GAT1 or QTGAL or B3GNT4 or B3GNT8 or B3GNT3.
- keratan sulfate I biosynthesis, precursor 4 + PAPS -> H+ + keratan sulfate I biosynthesis, precursor 5 + PAP in the Golgi apparatus. MAR07339 (EC 2.8.2.-), encoded by CHST5 or CHST4 or CHST2 or CHST6.
- keratan sulfate I biosynthesis, precursor 5 + UDP-galactose -> H+ + keratan sulfate I biosynthesis, precursor 6 + UDP in the Golgi apparatus. MAR07340, encoded by B4GALT1 or B4GALT2 or B4GALT5 or B4GALT3.
- keratan sulfate I biosynthesis, precursor 6 + UDP-N-acetylglucosamine -> H+ + keratan sulfate I biosynthesis, precursor 7 + UDP in the Golgi apparatus. MAR07341, encoded by B3GNT7 or B3GNT2 or B4GAT1 or QTGAL or B3GNT4 or B3GNT8 or B3GNT3.
- keratan sulfate I biosynthesis, precursor 7 + PAPS -> H+ + keratan sulfate I biosynthesis, precursor 8 + PAP in the Golgi apparatus. MAR07342 (EC 2.8.2.-), encoded by CHST5 or CHST4 or CHST2 or CHST6.
- keratan sulfate I biosynthesis, precursor 8 + UDP-galactose -> H+ + keratan sulfate I biosynthesis, precursor 9 + UDP in the Golgi apparatus. MAR07343, encoded by B4GALT1 or B4GALT2 or B4GALT5 or B4GALT3.
- keratan sulfate I biosynthesis, precursor 9 + UDP-N-acetylglucosamine -> H+ + keratan sulfate I biosynthesis, precursor 10 + UDP in the Golgi apparatus. MAR07344, encoded by B3GNT7 or B3GNT2 or B4GAT1 or QTGAL or B3GNT4 or B3GNT8 or B3GNT3.
- keratan sulfate I biosynthesis, precursor 10 + PAPS -> H+ + keratan sulfate I biosynthesis, precursor 11 + PAP in the Golgi apparatus. MAR07345 (EC 2.8.2.-), encoded by CHST5 or CHST4 or CHST2 or CHST6.
- keratan sulfate I biosynthesis, precursor 11 + UDP-galactose -> H+ + keratan sulfate I biosynthesis, precursor 12 + UDP in the Golgi apparatus. MAR07346, encoded by B4GALT1 or B4GALT2 or B4GALT5 or B4GALT3.
- keratan sulfate I biosynthesis, precursor 12 + UDP-N-acetylglucosamine -> H+ + keratan sulfate I biosynthesis, precursor 13 + UDP in the Golgi apparatus. MAR07347, encoded by B3GNT7 or B3GNT2 or B4GAT1 or QTGAL or B3GNT4 or B3GNT8 or B3GNT3.
- keratan sulfate I biosynthesis, precursor 13 + PAPS -> H+ + keratan sulfate I biosynthesis, precursor 14 + PAP in the Golgi apparatus. MAR07348 (EC 2.8.2.-), encoded by CHST5 or CHST4 or CHST2 or CHST6.
- keratan sulfate I biosynthesis, precursor 14 + UDP-galactose -> H+ + keratan sulfate I biosynthesis, precursor 15 + UDP in the Golgi apparatus. MAR07349, encoded by B4GALT1 or B4GALT2 or B4GALT5 or B4GALT3.
- keratan sulfate I biosynthesis, precursor 15 + UDP-N-acetylglucosamine -> H+ + keratan sulfate I biosynthesis, precursor 16 + UDP in the Golgi apparatus. MAR07350, encoded by B3GNT7 or B3GNT2 or B4GAT1 or QTGAL or B3GNT4 or B3GNT8 or B3GNT3.
- keratan sulfate I biosynthesis, precursor 16 + PAPS -> H+ + keratan sulfate I biosynthesis, precursor 17 + PAP in the Golgi apparatus. MAR07351 (EC 2.8.2.-), encoded by CHST5 or CHST4 or CHST2 or CHST6.
- keratan sulfate I biosynthesis, precursor 17 + UDP-galactose -> H+ + keratan sulfate I biosynthesis, precursor 18 + UDP in the Golgi apparatus. MAR07352, encoded by B4GALT1 or B4GALT2 or B4GALT5 or B4GALT3.
- keratan sulfate I biosynthesis, precursor 18 + UDP-N-acetylglucosamine -> H+ + keratan sulfate I biosynthesis, precursor 19 + UDP in the Golgi apparatus. MAR07353, encoded by B3GNT7 or B3GNT2 or B4GAT1 or QTGAL or B3GNT4 or B3GNT8 or B3GNT3.
- keratan sulfate I biosynthesis, precursor 19 + PAPS -> H+ + keratan sulfate I biosynthesis, precursor 20 + PAP in the Golgi apparatus. MAR07354 (EC 2.8.2.-), encoded by CHST5 or CHST4 or CHST2 or CHST6.
- keratan sulfate I biosynthesis, precursor 20 + UDP-galactose -> H+ + keratan sulfate I biosynthesis, precursor 21 + UDP in the Golgi apparatus. MAR07355, encoded by B4GALT1 or B4GALT2 or B4GALT5 or B4GALT3.
- keratan sulfate I biosynthesis, precursor 21 + UDP-N-acetylglucosamine -> H+ + keratan sulfate I biosynthesis, precursor 22 + UDP in the Golgi apparatus. MAR07356, encoded by B3GNT7 or B3GNT2 or B4GAT1 or QTGAL or B3GNT4 or B3GNT8 or B3GNT3.
- keratan sulfate I biosynthesis, precursor 22 + PAPS -> H+ + keratan sulfate I biosynthesis, precursor 23 + PAP in the Golgi apparatus. MAR07357 (EC 2.8.2.-), encoded by CHST5 or CHST4 or CHST2 or CHST6.
- keratan sulfate I biosynthesis, precursor 23 + UDP-galactose -> H+ + keratan sulfate I biosynthesis, precursor 24 + UDP in the Golgi apparatus. MAR07358, encoded by B4GALT1 or B4GALT2 or B4GALT5 or B4GALT3.
- keratan sulfate I biosynthesis, precursor 24 + UDP-N-acetylglucosamine -> H+ + keratan sulfate I biosynthesis, precursor 25 + UDP in the Golgi apparatus. MAR07359, encoded by B3GNT7 or B3GNT2 or B4GAT1 or QTGAL or B3GNT4 or B3GNT8 or B3GNT3.
- keratan sulfate I biosynthesis, precursor 25 + PAPS -> H+ + keratan sulfate I biosynthesis, precursor 26 + PAP in the Golgi apparatus. MAR07360 (EC 2.8.2.-), encoded by CHST5 or CHST4 or CHST2 or CHST6.
- keratan sulfate I biosynthesis, precursor 26 + UDP-galactose -> H+ + keratan sulfate I biosynthesis, precursor 27 + UDP in the Golgi apparatus. MAR07361, encoded by B4GALT1 or B4GALT2 or B4GALT5 or B4GALT3.
- keratan sulfate I biosynthesis, precursor 27 + UDP-N-acetylglucosamine -> H+ + keratan sulfate I biosynthesis, precursor 28 + UDP in the Golgi apparatus. MAR07362, encoded by B3GNT7 or B3GNT2 or B4GAT1 or QTGAL or B3GNT4 or B3GNT8 or B3GNT3.
- keratan sulfate I biosynthesis, precursor 28 + PAPS -> H+ + keratan sulfate I biosynthesis, precursor 29 + PAP in the Golgi apparatus. MAR07363 (EC 2.8.2.-), encoded by CHST5 or CHST4 or CHST2 or CHST6.
- keratan sulfate I biosynthesis, precursor 29 + UDP-galactose -> H+ + keratan sulfate I biosynthesis, precursor 30 + UDP in the Golgi apparatus. MAR07364, encoded by B4GALT1 or B4GALT2 or B4GALT5 or B4GALT3.
- keratan sulfate I biosynthesis, precursor 30 + UDP-N-acetylglucosamine -> H+ + keratan sulfate I biosynthesis, precursor 31 + UDP in the Golgi apparatus. MAR07365, encoded by B3GNT7 or B3GNT2 or B4GAT1 or QTGAL or B3GNT4 or B3GNT8 or B3GNT3.
- keratan sulfate I biosynthesis, precursor 31 + PAPS -> H+ + keratan sulfate I biosynthesis, precursor 32 + PAP in the Golgi apparatus. MAR07366 (EC 2.8.2.-), encoded by CHST5 or CHST4 or CHST2 or CHST6.
- keratan sulfate I biosynthesis, precursor 32 + UDP-galactose -> H+ + keratan sulfate I biosynthesis, precursor 33 + UDP in the Golgi apparatus. MAR07367, encoded by B4GALT1 or B4GALT2 or B4GALT5 or B4GALT3.
- keratan sulfate I biosynthesis, precursor 33 + UDP-N-acetylglucosamine -> H+ + keratan sulfate I biosynthesis, precursor 34 + UDP in the Golgi apparatus. MAR07368, encoded by B3GNT7 or B3GNT2 or B4GAT1 or QTGAL or B3GNT4 or B3GNT8 or B3GNT3.
- keratan sulfate I biosynthesis, precursor 34 + PAPS -> H+ + keratan sulfate I biosynthesis, precursor 35 + PAP in the Golgi apparatus. MAR07369 (EC 2.8.2.-), encoded by CHST5 or CHST4 or CHST2 or CHST6.
- keratan sulfate I biosynthesis, precursor 35 + UDP-galactose -> H+ + keratan sulfate I biosynthesis, precursor 36 + UDP in the Golgi apparatus. MAR07370, encoded by B4GALT1 or B4GALT2 or B4GALT5 or B4GALT3.
- keratan sulfate I biosynthesis, precursor 36 + PAPS -> H+ + keratan sulfate I + PAP in the Golgi apparatus. MAR07371 (EC 2.8.2.17, 2.8.2.21), encoded by CHST3 or CHST7 or CHST1.
- CMP-N-acetylneuraminate + core 2 -> CMP + H+ + keratan sulfate II biosynthesis, precursor 1 in the Golgi apparatus. MAR07442 (EC 2.4.99.4), encoded by ST3GAL1 or ST3GAL4 or ST3GAL2.
- keratan sulfate II biosynthesis, precursor 1 + UDP-galactose -> H+ + keratan sulfate II biosynthesis, precursor 2 + UDP in the Golgi apparatus. MAR07443, encoded by B4GALT1 or B4GALT2 or B4GALT5 or B4GALT3.
- keratan sulfate II biosynthesis, precursor 2 + UDP-N-acetylglucosamine -> H+ + keratan sulfate II biosynthesis, precursor 3 + UDP in the Golgi apparatus. MAR07444, encoded by B3GNT7 or B3GNT2 or B4GAT1 or QTGAL or B3GNT4 or B3GNT8 or B3GNT3.
- keratan sulfate II biosynthesis, precursor 3 + UDP-galactose -> H+ + keratan sulfate II biosynthesis, precursor 4 + UDP in the Golgi apparatus. MAR07445, encoded by B4GALT1 or B4GALT2 or B4GALT5 or B4GALT3.
- keratan sulfate II biosynthesis, precursor 4 + UDP-N-acetylglucosamine -> H+ + keratan sulfate II biosynthesis, precursor 5 + UDP in the Golgi apparatus. MAR07446, encoded by B3GNT7 or B3GNT2 or B4GAT1 or QTGAL or B3GNT4 or B3GNT8 or B3GNT3.
- keratan sulfate II biosynthesis, precursor 5 + PAPS -> H+ + keratan sulfate II biosynthesis, precursor 6 + PAP in the Golgi apparatus. MAR07447 (EC 2.8.2.-), encoded by CHST5 or CHST4 or CHST2 or CHST6.
- keratan sulfate II biosynthesis, precursor 6 + UDP-galactose -> H+ + keratan sulfate II biosynthesis, precursor 7 + UDP in the Golgi apparatus. MAR07448, encoded by B4GALT1 or B4GALT2 or B4GALT5 or B4GALT3.
- keratan sulfate II biosynthesis, precursor 7 + UDP-N-acetylglucosamine -> H+ + keratan sulfate II biosynthesis, precursor 8 + UDP in the Golgi apparatus. MAR07449, encoded by B3GNT7 or B3GNT2 or B4GAT1 or QTGAL or B3GNT4 or B3GNT8 or B3GNT3.
- keratan sulfate II biosynthesis, precursor 8 + PAPS -> H+ + keratan sulfate II biosynthesis, precursor 9 + PAP in the Golgi apparatus. MAR07450 (EC 2.8.2.-), encoded by CHST5 or CHST4 or CHST2 or CHST6.
- keratan sulfate II biosynthesis, precursor 9 + UDP-galactose -> H+ + keratan sulfate II biosynthesis, precursor 10 + UDP in the Golgi apparatus. MAR07451, encoded by B4GALT1 or B4GALT2 or B4GALT5 or B4GALT3.
- keratan sulfate II biosynthesis, precursor 10 + PAPS -> H+ + keratan sulfate II (core 2-linked) + PAP in the Golgi apparatus. MAR07452 (EC 2.8.2.17, 2.8.2.21), encoded by CHST3 or CHST7 or CHST1.
- core 4 + 2 UDP-galactose -> 2 H+ + keratan sulfate II (core 4-linked), biosynthesis, precursor 1 + 2 UDP in the Golgi apparatus. MAR07471, encoded by B4GALT1 or B4GALT2 or B4GALT5 or B4GALT3.
- CMP-N-acetylneuraminate + keratan sulfate II (core 4-linked), biosynthesis, precursor 1 -> CMP + H+ + keratan sulfate II (core 4-linked), biosynthesis, precursor 2 in the Golgi apparatus. MAR07472 (EC 2.4.99.4), encoded by ST3GAL1 or ST3GAL4 or ST3GAL2.
- keratan sulfate II (core 4-linked), biosynthesis, precursor 2 + UDP-N-acetylglucosamine -> H+ + keratan sulfate II (core 4-linked), biosynthesis, precursor 3 + UDP in the Golgi apparatus. MAR07473, encoded by B3GNT7 or B3GNT2 or B4GAT1 or QTGAL or B3GNT4 or B3GNT8 or B3GNT3.
- keratan sulfate II (core 4-linked), biosynthesis, precursor 3 + UDP-galactose -> H+ + keratan sulfate II (core 4-linked), biosynthesis, precursor 4 + UDP in the Golgi apparatus. MAR07474, encoded by B4GALT1 or B4GALT2 or B4GALT5 or B4GALT3.
- keratan sulfate II (core 4-linked), biosynthesis, precursor 4 + UDP-N-acetylglucosamine -> H+ + keratan sulfate II (core 4-linked), biosynthesis, precursor 5 + UDP in the Golgi apparatus. MAR07475, encoded by B3GNT7 or B3GNT2 or B4GAT1 or QTGAL or B3GNT4 or B3GNT8 or B3GNT3.
- keratan sulfate II (core 4-linked), biosynthesis, precursor 5 + PAPS -> H+ + keratan sulfate II (core 4-linked), biosynthesis, precursor 6 + PAP in the Golgi apparatus. MAR07476 (EC 2.8.2.-), encoded by CHST5 or CHST4 or CHST2 or CHST6.
- keratan sulfate II (core 4-linked), biosynthesis, precursor 6 + UDP-galactose -> H+ + keratan sulfate II (core 4-linked), biosynthesis, precursor 7 + UDP in the Golgi apparatus. MAR07477, encoded by B4GALT1 or B4GALT2 or B4GALT5 or B4GALT3.
- keratan sulfate II (core 4-linked), biosynthesis, precursor 7 + UDP-N-acetylglucosamine -> H+ + keratan sulfate II (core 4-linked), biosynthesis, precursor 8 + UDP in the Golgi apparatus. MAR07478, encoded by B3GNT7 or B3GNT2 or B4GAT1 or QTGAL or B3GNT4 or B3GNT8 or B3GNT3.
- keratan sulfate II (core 4-linked), biosynthesis, precursor 8 + PAPS -> H+ + keratan sulfate II (core 4-linked), biosynthesis, precursor 9 + PAP in the Golgi apparatus. MAR07479 (EC 2.8.2.-), encoded by CHST5 or CHST4 or CHST2 or CHST6.
- keratan sulfate II (core 4-linked), biosynthesis, precursor 9 + UDP-galactose -> H+ + keratan sulfate II (core 4-linked), biosynthesis, precursor 10 + UDP in the Golgi apparatus. MAR07480, encoded by B4GALT1 or B4GALT2 or B4GALT5 or B4GALT3.
- keratan sulfate II (core 4-linked), biosynthesis, precursor 10 + PAPS -> H+ + keratan sulfate II (core 4-linked) + PAP in the Golgi apparatus. MAR07481 (EC 2.8.2.17, 2.8.2.21), encoded by CHST3 or CHST7 or CHST1.

Genes: ST3GAL4, ST3GAL3, B3GNT7, B3GNT2, B4GAT1, QTGAL, B3GNT4, B3GNT8, B3GNT3, B4GALT1, B4GALT2, B4GALT5, B4GALT3, CHST5, CHST4, CHST2, CHST6, CHST3, CHST7, CHST1, ST3GAL1, ST3GAL2

Subsystem: Keratan sulfate biosynthesis